One subsystem of EMBL GEMs Bacillus cereus ATCC 14579, a genome-scale metabolic model of Bacillus cereus ATCC 14579: 7 reactions and 9 genes.
The model file names no subsystems; reactions are grouped by the subsystem or pathway that their identifiers have in BiGG, VMH, KEGG or MetaCyc, so a group may be only a fragment of its pathway.

1. 3-hydroxyacyl-CoA dehydratase (3-hydroxyisobutyryl-CoA) (mitochondria), EC 4.2.1.17
   H2O + 2-Methylprop-2-enoyl-CoA => (S)-3-Hydroxyisobutyryl-CoA  (cytosol)

2. 2 Methylprop 2 enoyl CoA  2 Methylbut 2 enoyl CoA, EC 4.2.1.17
   H2O + Trans-2-Methylbut-2-enoyl-CoA <=> (S)-3-Hydroxy-2-methylbutyryl-CoA  (cytosol)
   Genes: NP_832246.1 or NP_834232.1

3. 3 hydroxyacyl CoA dehydrogenase  2 Methylacetoacetyl CoA, EC 1.1.1.35
   NAD+ + (S)-3-Hydroxy-2-methylbutyryl-CoA <=> H+ + NADH + 2-Methyl-3-acetoacetyl-CoA  (cytosol)
   Genes: NP_834675.1

4. 2-Methylacetyl-CoA thiolase, EC 2.3.1.9
   CoA + 2-Methyl-3-acetoacetyl-CoA => Acetyl-CoA + Propanoyl-CoA  (cytosol)
   Genes: NP_833741.1 or NP_834674.1

5. 2-oxoisovalerate dehydrogenase (acylating; 4-methyl-2-oxopentaoate), EC 1.2.1.25
   4-Methyl-2-oxopentanoate + CoA + NAD+ => CO2 + NADH + Isovaleryl-CoA  (cytosol)
   Genes: NP_833872.1 and NP_833873.1 and NP_833874.1 and NP_833875.1

6. 2-oxoisovalerate dehydrogenase (acylating; 3-methyl-2-oxobutanoate), EC 1.2.1.25
   3-Methyl-2-oxobutanoate + CoA + NAD+ => CO2 + NADH + Isobutyryl-CoA  (cytosol)
   Genes: NP_833872.1 and NP_833873.1 and NP_833874.1 and NP_833875.1

7. 2-oxoisovalerate dehydrogenase (acylating; 3-methyl-2-oxopentanoate), EC 1.2.1.25
   (S)-3-Methyl-2-oxopentanoate + CoA + NAD+ => CO2 + NADH + 2-Methylbutanoyl-CoA  (cytosol)
   Genes: NP_833872.1 and NP_833873.1 and NP_833874.1 and NP_833875.1

Subsystem: Valine, leucine and isoleucine degradation